AGORA2 Escherichia coli DEC5D: Flavonoid, isoflavonoid, and polyphenol metabolism
Organism: Escherichia coli DEC5D
23 reactions and 20 genes.

reaction | equation | compartment | EC | gene rule | PMID
S-Adenosyl-L-methionine:zymosterol C-methyltransferase | S-Adenosyl-L-methionine + zymosterol <-> S-Adenosyl-L-homocysteine + Fecosterol + H+ | cytosol | - | WP_000816232.1 or BB99_RS07300 | -
S-Adenosyl-L-methionine: Cycloartenol Methyltransferase | S-Adenosyl-L-methionine + Cycloartenol <-> 24-Methylenecycloartanol + S-Adenosyl-L-homocysteine + H+ | cytosol | - | WP_000816232.1 or BB99_RS07300 | -
S-Adenosyl-L-methionine:cytochrome-c-L-lysine N6-methyltransferase | Protein N6,N6-dimethyl-L-lysine + S-Adenosyl-L-methionine <-> Protein N6,N6,N6-trimethyl-L-lysine + S-Adenosyl-L-homocysteine | cytosol | - | BB99_RS10055 | -
S-Adenosyl-L-methionine:calmodulin-L-lysine N6-methyltransferase | S-Adenosyl-L-methionine + Calmodulin L-lysine <-> S-Adenosyl-L-homocysteine + Calmodulin N6-methyl-L-lysine + H+ | cytosol | - | BB99_RS10055 | -
S-adenosyl-L-methionine:16-methoxy-2,3-dihydro-3-hydroxytabersonine N-methyltransferase | 16-Methoxy-2,3-dihydro-3-hydroxytabersonine + S-Adenosyl-L-methionine <-> S-Adenosyl-L-homocysteine + Deacetoxyvindoline + H+ | cytosol | - | BB99_RS21170 or WP_000805473.1 | -
S-Adenosyl-L-methionine:5,7,4-trihydroxyflavone 4-O-methyltransferase | S-Adenosyl-L-methionine + Apigenin <-> Acacetin + S-Adenosyl-L-homocysteine + H+ | cytosol | - | WP_000098903.1 or BB99_RS12990 | -
hydroxycinnamoyl-CoA:anthocyanidin 3,5-diglucoside 5-O-glucoside-6-O-hydroxycinnamoyltransferase | Caffeoyl-CoA + Pelargonidin 3,5-di-beta-D-glucoside <-> CoA + H+ + Pelargonidin 3-glucoside 5-caffeoylglucoside | cytosol | - | BB99_RS02410 | -
hydroxycinnamoyl-CoA:anthocyanidin 3,5-diglucoside 5-O-glucoside-6-O-hydroxycinnamoyltransferase | Caffeoyl-CoA + Delphinidin 3,5-diglucoside <-> CoA + Delphinidin 3-glucoside 5-caffoyl-glucoside + H+ | cytosol | - | BB99_RS02410 | -
hydroxycinnamoyl-CoA:anthocyanidin 3,5-diglucoside 5-O-glucoside-6-O-hydroxycinnamoyltransferase | 4-coumaroyl-CoA(4-) + Pelargonidin 3,5-di-beta-D-glucoside <-> Pelargonidin 3-O-beta-D-glucoside 5-O-(6-coumaroyl-beta-D-glucoside) + CoA | cytosol | - | BB99_RS02410 | -
hydroxycinnamoyl-CoA:anthocyanidin 3,5-diglucoside 5-O-glucoside-6-O-hydroxycinnamoyltransferase | 4-coumaroyl-CoA(4-) + Delphinidin 3,5-diglucoside <-> Delphinidin 3-O-beta-D-glucoside 5-O-(6-coumaroyl-beta-D-glucoside) + CoA | cytosol | - | BB99_RS02410 | -
hydroxycinnamoyl-CoA:anthocyanidin 3,5-diglucoside 5-O-glucoside-6-O-hydroxycinnamoyltransferase | Caffeoyl-CoA + Cyanin <-> Cyanidin 3-glucoside 5-caffeoylglucoside + CoA + H+ | cytosol | - | BB99_RS02410 | -
hydroxycinnamoyl-CoA:anthocyanidin 3,5-diglucoside 5-O-glucoside-6-O-hydroxycinnamoyltransferase | 4-coumaroyl-CoA(4-) + Cyanin <-> Cyanidin 3-O-beta-D-glucoside 5-O-(6-coumaroyl-beta-D-glucoside) + CoA | cytosol | - | BB99_RS02410 | -
Kievitone-hydrate hydro-lyase | Kievitone hydrate <-> H2O + Kievitone | cytosol | - | BB99_RS14790 | -
4-Methylumbelliferyl-acetate acylhydrolase | 4-Methylumbelliferyl acetate + H2O <-> Acetate + H+ + Hymecromone | cytosol | - | BB99_RS19275 or WP_000801801.1 | -
Malonyl-CoA:anthranilate N-malonyltransferase | anthranilate + Malonyl-CoA <-> CoA + N-Malonylanthranilate | cytosol | - | BB99_RS21015 or WP_001186650.1 | -
(R)-mandelate:NAD+ 2-oxidoreductase | NAD+ + (R)-Mandelate <-> Benzoylformate + H+ + NADH | cytosol | - | BB99_RS04270 or WP_000799956.1 | -
quercetin:oxygen 2,3-oxidoreductase (decyclizing) | O2 + Quercetin <-> 2-Protocatechoylphloroglucinolcarboxylate + carbon monoxide | cytosol | - | WP_000639806.1 | -
(R)-(+)-Citronellal:NAD+ Oxidoreductase | H2O + NAD+ + (R)-(+)-Citronellal <-> Citronellate + 2 H+ + NADH | cytosol | - | WP_000799956.1 or BB99_RS04270 | -
(S)-(-)-Citronellal:NAD+ Oxidoreductase | H2O + NAD+ + (S)-3,7-Dimethyloct-6-enal <-> Citronellate + 2 H+ + NADH | cytosol | - | WP_000799956.1 or BB99_RS04270 | -
thiomorpholine-3-carboxylate:NADP+ 5,6-oxidoreductase | NADP+ + Thiomorpholine 3-carboxylate <-> 3,4-Dehydrothiomorpholine-3-carboxylate + H+ + NADPH | cytosol | - | WP_001028095.1 or BB99_RS16630 | -
thiomorpholine-3-carboxylate:NAD+ 5,6-oxidoreductase | NAD+ + Thiomorpholine 3-carboxylate <-> 3,4-Dehydrothiomorpholine-3-carboxylate + H+ + NADH | cytosol | - | WP_001028095.1 or BB99_RS16630 | -
violaxanthin-neoxanthin isomerase (epoxide-opening) | Violaxanthin <-> Neoxanthin | cytosol | - | BB99_RS17715 or BB99_RS21840 | -
violaxanthin-neoxanthin isomerase (epoxide-opening) | 9-cis-Neoxanthin <-> 9-cis-Violaxanthin | cytosol | - | BB99_RS17715 or BB99_RS21840 | -